Caccosoma_faecigallinarum_corn_gapFilled_adapted (ParkinsonLab/Chicken_microbiome): genome-scale metabolic model of an organism or community that the file does not name
File Caccosoma_faecigallinarum_corn_gapFilled_adapted.xml in the GitHub repository ParkinsonLab/Chicken_microbiome.
Caccosoma_faecigallinarum_corn_absorbed_2fibre_gapFilled

The model has 893 reactions, 845 metabolites and 197 genes. Metabolites by compartment: cytosol 716, extracellular space 127, periplasm 2.

Subsystems (reactions, genes):
- Reactions with no subsystem: 331, 31
- Exchange and demand reactions: 129, 0
- ethanol degradation II: 45, 3
- heterolactic fermentation: 39, 11
- glycolysis III (from glucose): 38, 10
- glycolysis I (from glucose 6-phosphate): 38, 10
- glycolysis II (from fructose 6-phosphate): 34, 9
- formaldehyde assimilation II (assimilatory RuMP Cycle): 33, 3
- Bifidobacterium shunt: 31, 9
- BIFIDOSHUNT2: 31, 9
- melibiose degradation: 30, 1
- Dummy subsystem: 30, 1
- methylglyoxal degradation III: 26, 3
- octane oxidation: 25, 1
- hypotaurine degradation: 25, 1
- aromatic biogenic amine degradation (bacteria): 25, 1
- limonene degradation IV (anaerobic): 25, 1
- 1,3-propanediol biosynthesis (engineered): 24, 3
- L-tryptophan degradation V (side chain pathway): 22, 3
- glycogen degradation I: 21, 5
- acetylene degradation: 20, 4
- ethanolamine utilization: 20, 4
- pyruvate fermentation to ethanol III: 20, 4
- Calvin-Benson-Bassham cycle: 20, 5
- tRNA charging: 20, 20
- ethanol degradation I: 19, 3
- pyruvate fermentation to ethanol I: 19, 3
- (S)-propane-1,2-diol degradation: 19, 5
- pentose phosphate pathway (non-oxidative branch) II: 19, 3
- L-valine degradation II: 17, 3
- pyruvate fermentation to ethanol II: 17, 3
- 3-methylbutanol biosynthesis (engineered): 17, 3
- pyruvate fermentation to isobutanol (engineered): 17, 3
- butanol and isobutanol biosynthesis (engineered): 17, 3
- purine ribonucleosides degradation: 16, 4
- adenine and adenosine salvage I: 15, 3
- adenine and adenosine salvage III: 15, 3
- gluconeogenesis I: 15, 9
- PWY-8440: 15, 4
- D-galactose degradation I (Leloir pathway): 14, 5
- starch biosynthesis: 14, 6
- guanine and guanosine salvage: 13, 3
- pentose phosphate pathway (non-oxidative branch): 13, 1
- adenine and adenosine salvage V: 13, 2
- purine deoxyribonucleosides degradation I: 13, 2
- adenosine nucleotides degradation II: 13, 2
- Entner-Doudoroff pathway III (semi-phosphorylative): 12, 6
- N10-formyl-tetrahydrofolate biosynthesis: 12, 4
- glycogen degradation II: 12, 4
- xanthine and xanthosine salvage: 12, 3
- FOLATE-SYN-GS1: 11, 2
- pentose phosphate pathway (partial): 11, 1
- inosine 5'-phosphate degradation: 11, 2
- guanosine nucleotides degradation III: 11, 2
- salinosporamide A biosynthesis: 11, 2
- fluoroacetate and fluorothreonine biosynthesis: 11, 2
- EXC-STARCH-N27: 10, 30
- glycogen biosynthesis I (from ADP-D-Glucose): 10, 5
- glycogen biosynthesis III (from alpha-maltose 1-phosphate): 10, 4
- sucrose degradation II (sucrose synthase): 9, 3
- sucrose degradation IV (sucrose phosphorylase): 9, 3
- pyrimidine deoxyribonucleosides degradation: 9, 2
- reductive glycine pathway of autotrophic CO2 fixation: 8, 4
- pyrimidine deoxyribonucleotides de novo biosynthesis II: 8, 3
- di-trans,poly-cis-undecaprenyl phosphate biosynthesis: 8, 1
- pyrimidine deoxyribonucleotides biosynthesis from CTP: 7, 31
- pyruvate fermentation to butanol I: 7, 4
- L-phenylalanine degradation VI (Stickland reaction): 7, 1
- L-tyrosine degradation V (Stickland reaction): 7, 1
- L-tryptophan degradation IV (via indole-3-lactate): 7, 1
- PWY-8017-2: 7, 1
- LNT-DEGRADATION: 7, 5
- purine nucleobases degradation II (anaerobic): 6, 4
- UDP-N-acetyl-D-glucosamine biosynthesis I: 6, 2
- PEPTIDOGLYCANSYN-PWY2: 6, 5
- tetrahydrofolate biosynthesis: 6, 1
- glucosylglycerol biosynthesis: 6, 3
- pyrimidine deoxyribonucleotides de novo biosynthesis I: 5, 30
- phosphate acquisition: 5, 1
- 2'-deoxy-alpha-D-ribose 1-phosphate degradation: 5, 3
- peptidoglycan recycling I: 5, 3
- formaldehyde assimilation I (serine pathway): 5, 3
- GDP-mannose biosynthesis: 5, 2
- sucrose degradation III (sucrose invertase): 5, 2
- L-cysteine biosynthesis I: 5, 1
- folate transformations I: 5, 3
- dTDP-L-rhamnose biosynthesis: 5, 2
- glucose and glucose-1-phosphate degradation: 5, 2
- GDP-glucose biosynthesis: 5, 2
- streptomycin biosynthesis: 5, 2
- UDP-alpha-D-glucose biosynthesis I: 5, 2
- CDP-6-deoxy-D-gulose biosynthesis: 5, 2
- diethylphosphate degradation: 5, 1
- NAD phosphorylation and dephosphorylation: 5, 1
- pyrimidine deoxyribonucleosides salvage: 5, 2
- L-lysine biosynthesis VI: 5, 4
- peptidoglycan maturation (meso-diaminopimelate containing): 5, 2
- adenine and adenosine salvage II: 4, 1
- adenine salvage: 4, 1
- (aminomethyl)phosphonate degradation: 4, 1
- glyphosate degradation III: 4, 1
- (S)-lactate fermentation to propanoate, acetate and hydrogen: 4, 3
- UDP-N-acetylmuramoyl-pentapeptide biosynthesis I (meso-diaminopimelate containing): 4, 4
- UDP-N-acetylmuramoyl-pentapeptide biosynthesis III (meso-diaminopimelate containing): 4, 4
- ethylene glycol biosynthesis (engineered): 4, 2
- erythritol biosynthesis I: 4, 2
- N-acetylglucosamine degradation I: 4, 2
- chitin derivatives degradation: 4, 2
- 1,5-anhydrofructose degradation: 4, 1
- sucrose biosynthesis III: 4, 1
- formaldehyde oxidation I: 4, 1
- sedoheptulose bisphosphate bypass: 4, 1
- N-acetyl-D-galactosamine degradation: 4, 3
- D-galactosamine and N-acetyl-D-galactosamine degradation: 4, 3
- ethylene glycol degradation: 4, 2
- L-lactaldehyde degradation (anaerobic): 4, 2
- FUCDEGRA-NP: 4, 2
- L-lysine biosynthesis I: 4, 3
- L-lysine biosynthesis II: 4, 3
- L-lysine biosynthesis III: 4, 3
- methylerythritol phosphate pathway I: 4, 4
- methylerythritol phosphate pathway II: 4, 5
- iso-bile acids biosynthesis I: 4, 1
- bile acids 3-O-epimerization: 4, 1
- adenosine deoxyribonucleotides de novo biosynthesis II: 4, 1
- guanosine deoxyribonucleotides de novo biosynthesis II: 4, 1
- superoxide radicals degradation: 3, 1
- pyrimidine deoxyribonucleotides de novo biosynthesis III: 3, 29
- molybdenum cofactor biosynthesis: 3, 31
- arsenate detoxification I: 3, 40
- UTP and CTP de novo biosynthesis: 3, 2
- S-adenosyl-L-methionine salvage I: 3, 2
- PWY-6151-GS: 3, 2
- NAD salvage pathway I (PNC VI cycle): 3, 2
- methylgallate degradation: 3, 2
- protocatechuate degradation I (meta-cleavage pathway): 3, 2
- acetate conversion to acetyl-CoA: 3, 0
- L-isoleucine biosynthesis V: 3, 0
- cis-genanyl-CoA degradation: 3, 0
- PWY-8328: 3, 0
- mycolyl-arabinogalactan-peptidoglycan complex biosynthesis: 3, 1
- UDP-alpha-D-galactose biosynthesis: 3, 1
- ppGpp biosynthesis: 3, 1
- UDP-N-acetylmuramoyl-pentapeptide biosynthesis II (lysine-containing): 3, 3
- PWY-8086-GS: 3, 2
- reductive acetyl coenzyme A pathway I (homoacetogenic bacteria): 3, 2
- formate assimilation into 5,10-methylenetetrahydrofolate: 3, 2
- folate polyglutamylation: 3, 2
- LWP-GS: 3, 2
- photorespiration II: 3, 2
- uracil degradation I (reductive): 3, 1
- thymine degradation: 3, 1
- N-acetylneuraminate and N-acetylmannosamine degradation II: 3, 1
- purine deoxyribonucleosides salvage: 3, 3
- trehalose biosynthesis IV: 3, 1
- pyrimidine deoxyribonucleotide phosphorylation: 3, 2
- cyanide degradation: 3, 1
- thiazole component of thiamine diphosphate biosynthesis II: 3, 4
- thiazole component of thiamine diphosphate biosynthesis I: 3, 4
- THIAZOLE-SYN-GS1: 3, 4
- L-ascorbate biosynthesis VI (engineered pathway): 3, 1
- thioredoxin pathway: 3, 1
- L-asparagine biosynthesis III (tRNA-dependent): 3, 4
- PWY2B4Q-9: 2, 31
- arsenate detoxification III (mycothiol): 2, 32
- oleandomycin activation/inactivation: 2, 29
- arsenate detoxification II: 2, 32
- roxarsone degradation I: 2, 32
- PWY-8421: 2, 31
- PWY-8422: 2, 31
- PWY-8423: 2, 31
- PI-ABC-TRANS: 2, 36
- adenosine ribonucleotides de novo biosynthesis: 2, 1
- L-methionine degradation I (to L-homocysteine): 2, 1
- S-adenosyl-L-methionine cycle II: 2, 1
- S-adenosyl-L-methionine biosynthesis: 2, 1
- SO4ASSIM-PWY2: 2, 1
- guanine and guanosine salvage II: 2, 1
- 2-aminoethylphosphonate degradation I: 2, 1
- 2-hydroxypenta-2,4-dienoate degradation: 2, 1
- L-threonine degradation IV: 2, 1
- triethylamine degradation: 2, 1
- 2-deoxy-D-ribose degradation I: 2, 1
- sulfoacetaldehyde degradation IV: 2, 1
- purine nucleobases degradation I (anaerobic): 2, 2
- lactate fermentation to acetate, CO2 and hydrogen (Desulfovibrionales): 2, 2
- CMP phosphorylation: 2, 2
- trehalose degradation I (low osmolarity): 2, 2
- putrescine degradation I: 2, 1
- L-lysine degradation I: 2, 1
- putrescine degradation IV: 2, 1
- putrescine degradation V: 2, 1
- L-lysine degradation X: 2, 1
- L-threonine degradation I: 2, 2
- glycine biosynthesis I: 2, 1
- glycine betaine degradation I: 2, 1
- glycine betaine degradation III: 2, 1
- PRPP biosynthesis: 2, 1
- galactitol degradation: 2, 2
- lactose and galactose degradation I: 2, 2
- pyrimidine ribonucleosides salvage II: 2, 1
- pyrimidine ribonucleosides salvage III: 2, 1
- pyruvate fermentation to butanol II (engineered): 2, 1
- formaldehyde oxidation VII (THF pathway): 2, 1
- 4-deoxy-L-threo-hex-4-enopyranuronate degradation: 2, 2
- 3,6-anhydro-alpha-L-galactopyranose degradation: 2, 2
- 2-deoxy-D-glucose 6-phosphate degradation: 2, 1
- trehalose degradation VI (periplasmic): 2, 0
- chorismate biosynthesis from 3-dehydroquinate: 2, 2
- pyridoxal 5'-phosphate biosynthesis I: 2, 3
- 3-dehydroquinate biosynthesis I: 2, 2
- pyrimidine ribonucleosides degradation: 2, 1
- dipicolinate biosynthesis: 2, 2
- glycerol degradation III: 2, 2
- 1,2-propanediol biosynthesis from lactate (engineered): 2, 1
- m-cresol degradation: 2, 1
- 1,3-dimethylbenzene degradation to 3-methylbenzoate: 2, 1
- 1,4-dimethylbenzene degradation to 4-methylbenzoate: 2, 1
- 3-chlorotoluene degradation II: 2, 1
- 2,5-xylenol and 3,5-xylenol degradation: 2, 1
- toluene degradation to benzoate: 2, 1
- L-alanine biosynthesis III: 2, 2
- molybdopterin biosynthesis: 2, 2
- [2Fe-2S] iron-sulfur cluster biosynthesis: 2, 2
- tRNA-uridine 2-thiolation and selenation (bacteria): 2, 2
- bis(guanylyl molybdopterin) cofactor sulfurylation: 2, 2
- cytidylyl molybdenum cofactor sulfurylation: 2, 2
- ISOBILE-BIOSYN: 2, 1
- UTP and CTP dephosphorylation II: 1, 28
- UTP and CTP dephosphorylation I: 1, 28
- poly(ribitol phosphate) wall teichoic acid biosynthesis I (B. subtilis): 1, 28
- poly(ribitol phosphate) wall teichoic acid biosynthesis II (S. aureus): 1, 28
- poly(3-O-beta-D-glucopyranosyl-N-acetylgalactosamine 1-phosphate) wall teichoic acid biosynthesis: 1, 28
- ATP biosynthesis: 1, 28
- poly(glycerol phosphate) wall teichoic acid biosynthesis: 1, 28
- NA-F0F1ATPSYN: 1, 28
- NAD biosynthesis from 2-amino-3-carboxymuconate semialdehyde: 1, 1
- NAD salvage pathway II (PNC IV cycle): 1, 1
- NAD de novo biosynthesis IV (anaerobic): 1, 1
- NAD de novo biosynthesis III: 1, 1
- NAD de novo biosynthesis I (from aspartate): 1, 1
- L-carnitine degradation III: 1, 2
- L-malate degradation II: 1, 2
- trans-4-hydroxy-L-proline degradation II: 1, 1
- L-arabinose degradation III: 1, 1
- D-galacturonate degradation II: 1, 1
- D-galactarate degradation II: 1, 1
- D-glucarate degradation II: 1, 1
- D-glucuronate degradation II: 1, 1
- L-lyxonate degradation: 1, 1
- D-xylose degradation V: 1, 1
- oxalate degradation IV: 1, 2
- L-lysine fermentation to acetate and butanoate: 1, 1
- gallate degradation III (anaerobic): 1, 1
- acetate and ATP formation from acetyl-CoA I: 1, 1
- pyruvate fermentation to acetate II: 1, 1
- glycine degradation (Stickland reaction): 1, 1
- glyoxylate cycle: 1, 1
- TCA cycle IV (2-oxoglutarate decarboxylase): 1, 1
- partial TCA cycle (obligate autotrophs): 1, 1
- methylaspartate cycle: 1, 1
- TCA cycle V (2-oxoglutarate synthase): 1, 1
- TCA cycle VII (acetate-producers): 1, 1
- TCA cycle VI (Helicobacter): 1, 1
- TCA cycle I (prokaryotic): 1, 1
- glycine biosynthesis III: 1, 1
- UDP-N-acetyl-D-galactosamine biosynthesis I: 1, 1
- teichuronic acid biosynthesis (B. subtilis 168): 1, 1
- L-asparagine biosynthesis I: 1, 1
- L-asparagine biosynthesis II: 1, 1
- L-alanine degradation II (to D-lactate): 1, 1
- vancomycin resistance I: 1, 1
- PWY-8274: 1, 1
- glycerol degradation I: 1, 1
- pyruvate fermentation to propanoate I: 1, 1
- pyrimidine nucleobases salvage I: 1, 1
- D-tagatose degradation: 1, 1
- S-methyl-5'-thioadenosine degradation IV: 1, 1
- autoinducer AI-2 biosynthesis I: 1, 1
- autoinducer AI-2 biosynthesis II (Vibrio): 1, 1
- S-methyl-5'-thioadenosine degradation I: 1, 1
- 5'-deoxyadenosine degradation II: 1, 1
- aminopropanol phosphate biosynthesis II: 1, 2
- L-threonine degradation III (to methylglyoxal): 1, 2
- L-threonine degradation II: 1, 2
- UDP-beta-L-arabinose biosynthesis I (from UDP-alpha-D-xylose): 1, 1
- myo-inositol degradation I: 1, 1
- tetrahydrofolate salvage from 5,10-methenyltetrahydrofolate: 1, 1
- beta-(1,4)-mannan degradation: 1, 1
- beta-1,4-D-mannosyl-N-acetyl-D-glucosamine degradation: 1, 1
- L-homoserine biosynthesis: 1, 1
- ectoine biosynthesis: 1, 1
- spermidine biosynthesis II: 1, 1
- norspermidine biosynthesis: 1, 1
- grixazone biosynthesis: 1, 1
- L-methionine biosynthesis IV: 1, 1
- platensimycin biosynthesis: 1, 1
- cremeomycin biosynthesis: 1, 1
- PWY-6559-2: 1, 1
- THRBIOSYN-GS: 1, 1
- L-histidine biosynthesis: 1, 1
- fructose degradation: 1, 1
- 4-nitrotoluene degradation I: 1, 1
- p-cymene degradation to p-cumate: 1, 1
- (-)-dehydrodiconiferyl alcohol degradation: 1, 1
- L-homocysteine biosynthesis: 1, 1
- S-methyl-5-thio-alpha-D-ribose 1-phosphate degradation II: 1, 1
- S-methyl-5-thio-alpha-D-ribose 1-phosphate degradation III: 1, 1
- pyruvate fermentation to butanoate: 1, 1
- reductive TCA cycle I: 1, 1
- incomplete reductive TCA cycle: 1, 1
- reductive TCA cycle II: 1, 1
- reductive monocarboxylic acid cycle: 1, 1
- pyruvate fermentation to acetone: 1, 1
- pyruvate fermentation to hexanol (engineered): 1, 1
- isopropanol biosynthesis (engineered): 1, 1
- PWY-8189: 1, 1
- PWY-8275: 1, 1
- PYR-ACCOA-FROX: 1, 1
- L-selenocysteine biosynthesis I (bacteria): 1, 1
- queuosine biosynthesis: 1, 1
- queuosine biosynthesis III (queuosine salvage): 1, 1
- acyl-[acyl-carrier protein] thioesterase pathway: 1, 2
- palmitoleate biosynthesis II (plants and bacteria): 1, 2
- palmitate biosynthesis II (type II fatty acid synthase): 1, 2
- cis-vaccenate biosynthesis: 1, 2
- stearate biosynthesis II (bacteria and plants): 1, 2
- palmitate biosynthesis I (type I fatty acid synthase): 1, 2
- palmitoleate biosynthesis I (from (5Z)-dodec-5-enoate): 1, 2
- bacterial bioluminescence: 1, 2
- mycobacterial sulfolipid biosynthesis: 1, 2
- anteiso-branched-chain fatty acid biosynthesis: 1, 2
- odd iso-branched-chain fatty acid biosynthesis: 1, 2
- even iso-branched-chain fatty acid biosynthesis: 1, 2
- PWY-8279: 1, 2
- stearate biosynthesis IV: 1, 2
- tetrapyrrole biosynthesis I (from glutamate): 1, 1
- glutaminyl-tRNAgln biosynthesis via transamidation: 1, 1
- Entner-Doudoroff shunt: 1, 2
- D-galacturonate degradation I: 1, 2
- D-fructuronate degradation: 1, 2
- D-glucosaminate degradation: 1, 2
- conversion of succinate to propanoate: 1, 2
- tetracenomycin C biosynthesis: 1, 2
- curacin A biosynthesis: 1, 2
- hydrogen production I: 1, 2
- NADP-RED-FD-NADH: 1, 1

Biomass reaction Bacterial Gram-negative biomass reaction: 34.9229 H2O + 40.1655 ATP + 0.00394667 NADP + 0.00394667 NAD + 0.145888 L-Methionine + 0.00394667 S-Adenosyl-L-methionine + 0.00394667 CoA + 0.487626 L-Alanine + 0.581554 Glycine + 0.136423 UTP + 0.203371 GTP + 0.228825 L-Aspartate + 0.228825 L-Asparagine + 0.00394667 Riboflavin + 0.126317 CTP + 0.0869334 L-Cysteine + 0.00394667 Tetrahydrofolate + 0.00394667 10-Formyltetrahydrofolate + 0.204843 L-Serine + 0.0246833 dATP + 0.240815 L-Threonine + 0.025486 dGTP + 0.0137989 Bactoprenyl diphosphate + 0.00394667 TPP + 0.249808 L-Glutamate + 0.00394667 Heme + 0.00729432 Mn2+ + 0.00729432 Zn2+ + 0.32575 L-Lysine + 0.00729432 Sulfate + 0.280785 L-Arginine + 0.249808 L-Glutamine + 0.00394667 Putrescine + 0.0899311 L-Histidine + 0.209839 L-Proline + 0.00729432 Co2+ + 0.401692 L-Valine + 0.00394667 Spermidine + 0.00729432 fe3 + 0.00729432 Ca2+ + 0.00729432 Cu2+ + 0.00729432 Fe2+ + 0.00729432 K+ + 0.00394667 GSH + 0.1309 L-Tyrosine + 0.275789 L-Isoleucine + 0.427672 L-Leucine + 0.175865 L-Phenylalanine + 0.0539586 L-Tryptophan + 0.00394667 ACP + 0.00729432 Mg + 0.025486 dCTP + 0.0246833 TTP + 0.00729432 Cl- + 0.00394667 FAD + 0.00394667 5-Methyltetrahydrofolate + 0.00394667 Pyridoxal phosphate + 0.00394667 Calomide + 0.00394667 Siroheme + 0.0104045 Phosphatidylglycerol dioctadecanoyl + 0.0104045 Stearoylcardiolipin (B. subtilis) + 0.0104045 Diisoheptadecanoylphosphatidylglycerol + 0.0104045 Isoheptadecanoylcardiolipin (B. subtilis) + 0.0104045 Dianteisoheptadecanoylphosphatidylglycerol + 0.0104045 Anteisoheptadecanoylcardiolipin (B. subtilis) + 0.0104045 phosphatidylethanolamine dioctadecanoyl + 0.0104045 Dianteisoheptadecanoylphosphatidylethanolamine + 0.0104045 Diisoheptadecanoylphosphatidylethanolamine + 0.0137989 core oligosaccharide lipid A + 0.0137989 Peptidoglycan polymer (n subunits) => 40 ADP + 39.9927 Phosphate + 40 H+ + 0.731926 PPi + 0.00394667 apo-ACP + 0.00394667 Dimethylbenzimidazole + 0.00394667 Cobinamide + 0.0137989 Peptidoglycan polymer (n-1 subunits) + Biomass